One subsystem of Generated by homology with MetaCyc database (JunGeng/Microbiota-D3), a genome-scale metabolic model of Phocaeicola dorei DSM 17855: 6 reactions and 6 genes.

- ATP + dUDP → ADP + dUTP in the system. dUDP kinase (EC 2.7.4.6), encoded by ndk.
- dUTP + H2O → dUMP + diphosphate + H+ in the system. dUTP diphosphatase;dUTP pyrophosphohydrolase;deoxyuridine 5'-triphosphate nucleotidohydrolase;deoxyuridine triphosphatase (EC 3.6.1.23, 3.6.1.9), encoded by dut.
- dUMP + (-)CH2H4folate → DIHYDROFOLATE-GLU-N + dTMP in the system. dTMP synthase;thymidylate synthase;5,10-methylenetetrahydrofolate:dUMP C-methyltransferase (EC 2.1.1.45), encoded by GKD17_RS03410.
- ATP + dTDP → ADP + dTTP in the system. dTDP kinase (EC 2.7.4.6), encoded by GKD17_RS02135 or ndk.
- CDP + Red-Thioredoxin → dCDP + Ox-Thioredoxin + H2O in the system. CDP reductase (EC 1.17.4.1), encoded by GKD17_RS16215 or GKD17_RS10730.
- ATP + dCDP → ADP + dCTP in the system. dCDP kinase (EC 2.7.4.6), encoded by GKD17_RS02135 or ndk.

Subsystem: superpathway of pyrimidine deoxyribonucleotides de novo biosynthesis (E. coli)